One subsystem of 592026.3 (emmamglass/ProbioticsAndWomensHealth), a genome-scale metabolic model of Catonella morbi ATCC 51271: 4 reactions and 11 genes.
The model file names no subsystems; reactions are grouped by the subsystem or pathway that their identifiers have in BiGG, VMH, KEGG or MetaCyc, so a group may be only a fragment of its pathway.
Gene identifiers with a prefix, such as ntr:B0W44_17335, appear to be sequence matches in KEGG and can belong to other species.

1. 5-amino-6-(5-phosphoribitylamino)uracil phosphatase, EC 3.1.3.-, 3.1.3.104
   5-Amino-6--5-phosphoribitylaminouracil + H2O => 4--1-D-Ribitylamino-5-aminouracil + Phosphate  (cytosol)
   Genes: ntr:B0W44_17335 or bthv:CQJ30_07105 or bse:Bsel_1924 or vrm:44547418_00578 or adc:FOC79_08550 or erm:EYR00_04730 or absi:A9CBEGH2_13160 or plv:ERIC2_c29870 or abae:CL176_10370

2. Fmn Hydrolase, EC 3.1.3.-, 3.1.3.102, 3.1.3.2
   H2O + FMN => Phosphate + H+ + Riboflavin  (cytosol)
   Genes: erm:EYR00_04730 or abae:CL176_10370

3. ATP:riboflavin 5'-phosphotransferase, EC 2.7.1.26
   ATP + Riboflavin <=> ADP + FMN  (cytosol)
   Genes: sbr:SY1_23010 or adc:FOC79_08670

4. ATP:FMN adenylyltransferase, EC 2.7.7.2
   ATP + FMN => PPi + FAD  (cytosol)
   Genes: sbr:SY1_23010 or adc:FOC79_08670

Genes: ntr:B0W44_17335, bthv:CQJ30_07105, bse:Bsel_1924, vrm:44547418_00578, adc:FOC79_08550, erm:EYR00_04730, absi:A9CBEGH2_13160, plv:ERIC2_c29870, abae:CL176_10370, sbr:SY1_23010, adc:FOC79_08670

Subsystem: Riboflavin metabolism